Oxidative phosphorylation - Campylobacter jejuni subsp. jejuni 00-2538
KEGG pathway cjeu00190
Organism: Campylobacter jejuni subsp. jejuni 00-2538 (Prokaryotes > Bacteria > Campylobacterota > Campylobacter)
Derived from the reference map by orthology, which does not show that the pathway is active here.
Class: Metabolism > Energy metabolism

[Reactions]
Succinate + Quinone => Fumarate + Hydroquinone. Quinone + Succinate <=> Hydroquinone + Fumarate (R02164, EC 1.3.5.1). Catalysed by succinate dehydrogenase flavoprotein subunit: N565_00441; succinate dehydrogenase iron-sulfur subunit: N565_00470; succinate dehydrogenase cytochrome b subunit: N565_00471; succinate dehydrogenase iron-sulfur subunit: frdB (N565_00442); succinate dehydrogenase subunit C: N565_00440.
Ubiquinone + NADH + H+ => Ubiquinol + NAD+. Ubiquinone + NADH + H+ + 4 H+ <=> Ubiquinol + NAD+ + 4 H+ (R11945, EC 7.1.1.2). Catalysed by NADH-quinone oxidoreductase subunit A: N565_01601; NADH-quinone oxidoreductase subunit B: N565_01600; NADH-quinone oxidoreductase subunit C: N565_01599; NADH-quinone oxidoreductase subunit D: N565_01598; NADH-quinone oxidoreductase subunit E: N565_01597; NADH-quinone oxidoreductase subunit F: N565_01596; NADH-quinone oxidoreductase subunit G: N565_01595; NADH-quinone oxidoreductase subunit H: N565_01594; NADH-quinone oxidoreductase subunit I: N565_01593; NADH-quinone oxidoreductase subunit J: N565_01592; NADH-quinone oxidoreductase subunit K: N565_01591; NADH-quinone oxidoreductase subunit L: N565_01590; NADH-quinone oxidoreductase subunit M: N565_01589; NADH-quinone oxidoreductase subunit N: N565_01588.

[Other genes on the map]
N565_01192: ubiquinol cytochrome C oxidoreductase [K00411; EC 7.1.1.8]
N565_01191: ubiquinol cytochrome C oxidoreductase [K00412]
N565_01190: cytochrome C [K00413]
N565_01520: cbb3-type cytochrome c oxidase subunit I [K00404; EC 7.1.1.9]
N565_01519: peptidase S13 [K00405]
N565_01518: cytochrome B561 [K00407]
N565_01517: cytochrome Cbb3 [K00406]
N565_00075: cytochrome C oxidase subunit II [K00425; EC 7.1.1.7]
N565_00076: cytochrome C oxidase assembly protein [K00426; EC 7.1.1.7]
N565_01161: cytochrome C [K08738]
N565_00097: ATP F0F1 synthase subunit alpha [K02111; EC 7.1.2.2, 7.2.2.1]
N565_00099: ATP F0F1 synthase subunit beta [K02112; EC 7.1.2.2, 7.2.2.1]
N565_00098: ATP synthase F0F1 subunit gamma [K02115]
N565_00096: ATP F0F1 synthase subunit delta [K02113]
N565_00100: ATP synthase F0F1 subunit epsilon [K02114]
N565_01209: ATP synthase F0F1 subunit A [K02108]
N565_00094: ATP synthase F0F1 subunit B' [K02109]
N565_00095: ATP synthase F0F1 subunit B [K02109]
N565_00946: ATP F0F1 synthase subunit C [K02110]
N565_00672: inorganic pyrophosphatase [K01507; EC 3.6.1.1]
N565_01396: polyphosphate kinase [K00937; EC 2.7.4.1]

[Modules complete in this genome]
Cytochrome c oxidase, cbb3-type (M00156)
NADH:quinone oxidoreductase, prokaryotes (M00144)
Cytochrome bc1 complex respiratory unit (M00151)
F-type ATPase, prokaryotes and chloroplasts (M00157)
